Shewanella_sp_S7_bc7_testmultiplegenomes (TheMEMOLab/SalmonMicrobialGenomeAtlas_SMGA): Reactions with no subsystem (part 2 of 3)
Organism: Shewanella sp. S7
300 reactions and 239 genes.

109. methionyl aminopeptidase (R_rxn12640)
   H2O + alaglu <-> L-Glutamate + L-Alanine  (cytosol)
   Genes: Shewanella_sp._S7_bc7__testmultiplegenomes.RAST.CDS.4099 or Shewanella_sp._S7_bc7__testmultiplegenomes.RAST.CDS.9 or (Shewanella_sp._S7_bc7__testmultiplegenomes.RAST.CDS.3586 or Shewanella_sp._S7_bc7__testmultiplegenomes.RAST.CDS.539) or (Shewanella_sp._S7_bc7__testmultiplegenomes.RAST.CDS.3548 or Shewanella_sp._S7_bc7__testmultiplegenomes.RAST.CDS.3549 or Shewanella_sp._S7_bc7__testmultiplegenomes.RAST.CDS.1249) or Shewanella_sp._S7_bc7__testmultiplegenomes.RAST.CDS.9 or Shewanella_sp._S7_bc7__testmultiplegenomes.RAST.CDS.3437

110. RXN0 6975c (R_rxn12633), EC 3.4.13.18
   H2O + alaasp <-> L-Alanine + L-Aspartate  (cytosol)
   Genes: Shewanella_sp._S7_bc7__testmultiplegenomes.RAST.CDS.4099 or Shewanella_sp._S7_bc7__testmultiplegenomes.RAST.CDS.9 or (Shewanella_sp._S7_bc7__testmultiplegenomes.RAST.CDS.3586 or Shewanella_sp._S7_bc7__testmultiplegenomes.RAST.CDS.539) or (Shewanella_sp._S7_bc7__testmultiplegenomes.RAST.CDS.3549 or Shewanella_sp._S7_bc7__testmultiplegenomes.RAST.CDS.1249 or Shewanella_sp._S7_bc7__testmultiplegenomes.RAST.CDS.3548) or Shewanella_sp._S7_bc7__testmultiplegenomes.RAST.CDS.9 or Shewanella_sp._S7_bc7__testmultiplegenomes.RAST.CDS.3437

111. methionyl aminopeptidase (R_rxn12636)
   H2O + H+ + metala <-> L-Methionine + L-Alanine  (cytosol)
   Genes: Shewanella_sp._S7_bc7__testmultiplegenomes.RAST.CDS.4099 or Shewanella_sp._S7_bc7__testmultiplegenomes.RAST.CDS.9 or (Shewanella_sp._S7_bc7__testmultiplegenomes.RAST.CDS.3586 or Shewanella_sp._S7_bc7__testmultiplegenomes.RAST.CDS.539) or (Shewanella_sp._S7_bc7__testmultiplegenomes.RAST.CDS.3549 or Shewanella_sp._S7_bc7__testmultiplegenomes.RAST.CDS.1249 or Shewanella_sp._S7_bc7__testmultiplegenomes.RAST.CDS.3548) or Shewanella_sp._S7_bc7__testmultiplegenomes.RAST.CDS.9 or Shewanella_sp._S7_bc7__testmultiplegenomes.RAST.CDS.3437

112. RXN0 6976c (R_rxn12639), EC 3.4.13.18
   H2O + alagln <-> L-Glutamine + L-Alanine  (cytosol)
   Genes: Shewanella_sp._S7_bc7__testmultiplegenomes.RAST.CDS.4099 or Shewanella_sp._S7_bc7__testmultiplegenomes.RAST.CDS.9 or (Shewanella_sp._S7_bc7__testmultiplegenomes.RAST.CDS.539 or Shewanella_sp._S7_bc7__testmultiplegenomes.RAST.CDS.3586) or (Shewanella_sp._S7_bc7__testmultiplegenomes.RAST.CDS.1249 or Shewanella_sp._S7_bc7__testmultiplegenomes.RAST.CDS.3549 or Shewanella_sp._S7_bc7__testmultiplegenomes.RAST.CDS.3548) or Shewanella_sp._S7_bc7__testmultiplegenomes.RAST.CDS.9 or Shewanella_sp._S7_bc7__testmultiplegenomes.RAST.CDS.3437

113. RXN0 6977c (R_rxn12641), EC 3.4.13.18
   H2O + L-alanylglycine <-> L-Alanine + Glycine  (cytosol)
   Genes: Shewanella_sp._S7_bc7__testmultiplegenomes.RAST.CDS.4099 or Shewanella_sp._S7_bc7__testmultiplegenomes.RAST.CDS.9 or (Shewanella_sp._S7_bc7__testmultiplegenomes.RAST.CDS.539 or Shewanella_sp._S7_bc7__testmultiplegenomes.RAST.CDS.3586) or (Shewanella_sp._S7_bc7__testmultiplegenomes.RAST.CDS.3549 or Shewanella_sp._S7_bc7__testmultiplegenomes.RAST.CDS.1249 or Shewanella_sp._S7_bc7__testmultiplegenomes.RAST.CDS.3548) or Shewanella_sp._S7_bc7__testmultiplegenomes.RAST.CDS.9 or Shewanella_sp._S7_bc7__testmultiplegenomes.RAST.CDS.3437

114. RXN0 6978c (R_rxn12642), EC 3.4.13.18
   H2O + L alaninylhistidine <-> L-Alanine + L-Histidine  (cytosol)
   Genes: Shewanella_sp._S7_bc7__testmultiplegenomes.RAST.CDS.4099 or Shewanella_sp._S7_bc7__testmultiplegenomes.RAST.CDS.9 or (Shewanella_sp._S7_bc7__testmultiplegenomes.RAST.CDS.539 or Shewanella_sp._S7_bc7__testmultiplegenomes.RAST.CDS.3586) or (Shewanella_sp._S7_bc7__testmultiplegenomes.RAST.CDS.3548 or Shewanella_sp._S7_bc7__testmultiplegenomes.RAST.CDS.3549 or Shewanella_sp._S7_bc7__testmultiplegenomes.RAST.CDS.1249) or Shewanella_sp._S7_bc7__testmultiplegenomes.RAST.CDS.9 or Shewanella_sp._S7_bc7__testmultiplegenomes.RAST.CDS.3437

115. methionyl aminopeptidase (R_rxn12644)
   H2O + L alaninylthreonine <-> L-Alanine + L-Threonine  (cytosol)
   Genes: Shewanella_sp._S7_bc7__testmultiplegenomes.RAST.CDS.4099 or Shewanella_sp._S7_bc7__testmultiplegenomes.RAST.CDS.9 or (Shewanella_sp._S7_bc7__testmultiplegenomes.RAST.CDS.539 or Shewanella_sp._S7_bc7__testmultiplegenomes.RAST.CDS.3586) or (Shewanella_sp._S7_bc7__testmultiplegenomes.RAST.CDS.1249 or Shewanella_sp._S7_bc7__testmultiplegenomes.RAST.CDS.3549 or Shewanella_sp._S7_bc7__testmultiplegenomes.RAST.CDS.3548) or Shewanella_sp._S7_bc7__testmultiplegenomes.RAST.CDS.9 or Shewanella_sp._S7_bc7__testmultiplegenomes.RAST.CDS.3437

116. RXN0 6974c (R_rxn12635), EC 3.4.13.18
   H2O + L Glycinylmethionine <-> L-Methionine + Glycine  (cytosol)
   Genes: Shewanella_sp._S7_bc7__testmultiplegenomes.RAST.CDS.4099 or Shewanella_sp._S7_bc7__testmultiplegenomes.RAST.CDS.9 or (Shewanella_sp._S7_bc7__testmultiplegenomes.RAST.CDS.3586 or Shewanella_sp._S7_bc7__testmultiplegenomes.RAST.CDS.539) or (Shewanella_sp._S7_bc7__testmultiplegenomes.RAST.CDS.3549 or Shewanella_sp._S7_bc7__testmultiplegenomes.RAST.CDS.1249 or Shewanella_sp._S7_bc7__testmultiplegenomes.RAST.CDS.3548) or Shewanella_sp._S7_bc7__testmultiplegenomes.RAST.CDS.9 or Shewanella_sp._S7_bc7__testmultiplegenomes.RAST.CDS.3437

117. RXN0 6987c (R_rxn12637), EC 3.4.13.18
   H2O + glyasp <-> L-Aspartate + Glycine  (cytosol)
   Genes: Shewanella_sp._S7_bc7__testmultiplegenomes.RAST.CDS.4099 or Shewanella_sp._S7_bc7__testmultiplegenomes.RAST.CDS.9 or (Shewanella_sp._S7_bc7__testmultiplegenomes.RAST.CDS.539 or Shewanella_sp._S7_bc7__testmultiplegenomes.RAST.CDS.3586) or (Shewanella_sp._S7_bc7__testmultiplegenomes.RAST.CDS.3548 or Shewanella_sp._S7_bc7__testmultiplegenomes.RAST.CDS.1249 or Shewanella_sp._S7_bc7__testmultiplegenomes.RAST.CDS.3549) or Shewanella_sp._S7_bc7__testmultiplegenomes.RAST.CDS.9 or Shewanella_sp._S7_bc7__testmultiplegenomes.RAST.CDS.3437

118. methionyl aminopeptidase (R_rxn12645)
   H2O + glyasn <-> Glycine + L-Asparagine  (cytosol)
   Genes: Shewanella_sp._S7_bc7__testmultiplegenomes.RAST.CDS.4099 or Shewanella_sp._S7_bc7__testmultiplegenomes.RAST.CDS.9 or (Shewanella_sp._S7_bc7__testmultiplegenomes.RAST.CDS.539 or Shewanella_sp._S7_bc7__testmultiplegenomes.RAST.CDS.3586) or (Shewanella_sp._S7_bc7__testmultiplegenomes.RAST.CDS.3548 or Shewanella_sp._S7_bc7__testmultiplegenomes.RAST.CDS.3549 or Shewanella_sp._S7_bc7__testmultiplegenomes.RAST.CDS.1249) or Shewanella_sp._S7_bc7__testmultiplegenomes.RAST.CDS.9 or Shewanella_sp._S7_bc7__testmultiplegenomes.RAST.CDS.3437

119. RXN0 6983c (R_rxn12646), EC 3.4.13.18
   H2O + L glycinylglutamine <-> L-Glutamine + Glycine  (cytosol)
   Genes: Shewanella_sp._S7_bc7__testmultiplegenomes.RAST.CDS.4099 or Shewanella_sp._S7_bc7__testmultiplegenomes.RAST.CDS.9 or (Shewanella_sp._S7_bc7__testmultiplegenomes.RAST.CDS.539 or Shewanella_sp._S7_bc7__testmultiplegenomes.RAST.CDS.3586) or (Shewanella_sp._S7_bc7__testmultiplegenomes.RAST.CDS.3548 or Shewanella_sp._S7_bc7__testmultiplegenomes.RAST.CDS.1249 or Shewanella_sp._S7_bc7__testmultiplegenomes.RAST.CDS.3549) or Shewanella_sp._S7_bc7__testmultiplegenomes.RAST.CDS.9 or Shewanella_sp._S7_bc7__testmultiplegenomes.RAST.CDS.3437

120. Gly Leu aminopeptidase (R_rxn12845), EC 3.4.11.2
   H2O + Glycylleucine <-> Glycine + L-Leucine  (cytosol)
   Genes: Shewanella_sp._S7_bc7__testmultiplegenomes.RAST.CDS.4099 or Shewanella_sp._S7_bc7__testmultiplegenomes.RAST.CDS.9 or (Shewanella_sp._S7_bc7__testmultiplegenomes.RAST.CDS.539 or Shewanella_sp._S7_bc7__testmultiplegenomes.RAST.CDS.3586) or (Shewanella_sp._S7_bc7__testmultiplegenomes.RAST.CDS.3549 or Shewanella_sp._S7_bc7__testmultiplegenomes.RAST.CDS.1249 or Shewanella_sp._S7_bc7__testmultiplegenomes.RAST.CDS.3548) or Shewanella_sp._S7_bc7__testmultiplegenomes.RAST.CDS.9 or Shewanella_sp._S7_bc7__testmultiplegenomes.RAST.CDS.3437

121. Gly Phe aminopeptidase (R_rxn12846), EC 3.4.11.2
   H2O + Glycylphenylalanine <-> Glycine + L-Phenylalanine  (cytosol)
   Genes: Shewanella_sp._S7_bc7__testmultiplegenomes.RAST.CDS.4099 or Shewanella_sp._S7_bc7__testmultiplegenomes.RAST.CDS.9 or (Shewanella_sp._S7_bc7__testmultiplegenomes.RAST.CDS.3586 or Shewanella_sp._S7_bc7__testmultiplegenomes.RAST.CDS.539) or (Shewanella_sp._S7_bc7__testmultiplegenomes.RAST.CDS.3548 or Shewanella_sp._S7_bc7__testmultiplegenomes.RAST.CDS.1249 or Shewanella_sp._S7_bc7__testmultiplegenomes.RAST.CDS.3549) or Shewanella_sp._S7_bc7__testmultiplegenomes.RAST.CDS.9 or Shewanella_sp._S7_bc7__testmultiplegenomes.RAST.CDS.3437

122. Gly Try aminopeptidase (R_rxn12847), EC 3.4.11.2
   H2O + glytyr <-> Glycine + L-Tyrosine  (cytosol)
   Genes: Shewanella_sp._S7_bc7__testmultiplegenomes.RAST.CDS.4099 or Shewanella_sp._S7_bc7__testmultiplegenomes.RAST.CDS.9 or (Shewanella_sp._S7_bc7__testmultiplegenomes.RAST.CDS.539 or Shewanella_sp._S7_bc7__testmultiplegenomes.RAST.CDS.3586) or (Shewanella_sp._S7_bc7__testmultiplegenomes.RAST.CDS.1249 or Shewanella_sp._S7_bc7__testmultiplegenomes.RAST.CDS.3549 or Shewanella_sp._S7_bc7__testmultiplegenomes.RAST.CDS.3548) or Shewanella_sp._S7_bc7__testmultiplegenomes.RAST.CDS.9 or Shewanella_sp._S7_bc7__testmultiplegenomes.RAST.CDS.3437

123. L phenylalanine tetrahydrobiopterin oxygen oxidoreductase4 hydroxylating (R_rxn04989), EC 1.14.16.1
   O2 + L-Phenylalanine + Tetrahydrobiopterin -> L-Tyrosine + Tetrahydrobiopterin-4a-carbinolamine  (cytosol)
   Genes: Shewanella_sp._S7_bc7__testmultiplegenomes.RAST.CDS.4136 or Shewanella_sp._S7_bc7__testmultiplegenomes.RAST.CDS.4135

124. 4a hydroxytetrahydrobiopterin hydro lyase (R_rxn03236), EC 4.2.1.96
   Tetrahydrobiopterin-4a-carbinolamine <-> H2O + 6,7-Dihydrobiopterin  (cytosol)
   Genes: Shewanella_sp._S7_bc7__testmultiplegenomes.RAST.CDS.4137

125. L methionine thioredoxin disulfide S oxidoreductase L methionine R S oxide forming (R_rxn07439), EC 1.8.4.14
   H2O + L-Methionine + Oxidized thioredoxin <-> Reduced thioredoxin + L-methionine-R-sulfoxide  (cytosol)
   Genes: Shewanella_sp._S7_bc7__testmultiplegenomes.RAST.CDS.542

126. AMP sulfite thioredoxin disulfide oxidoreductaseadenosine 5 phosphosulfate forming (R_rxn05256), EC 1.8.4.10
   Adenosine 5'-phosphosulfate + Reduced thioredoxin -> H+ + AMP + Sulfite + Oxidized thioredoxin  (cytosol)
   Genes: Shewanella_sp._S7_bc7__testmultiplegenomes.RAST.CDS.1667

127. peptide methionine thioredoxin disulfide S oxidoreductase (R_rxn07438), EC 1.8.4.12
   H2O + Oxidized thioredoxin + peptmet_L <-> Reduced thioredoxin + peptmetox_L  (cytosol)
   Genes: Shewanella_sp._S7_bc7__testmultiplegenomes.RAST.CDS.4504

128. O3 acetyl L serine thiosulfate 2 amino 2 carboxyethyltransferase reducing L cysteine forming (R_rxn05733), EC 2.5.1.47, 2.5.1.49
   O-Acetyl-L-serine + Thiosulfate + Reduced thioredoxin -> H+ + Acetate + Sulfite + L-Cysteine + Oxidized thioredoxin  (cytosol)
   Genes: Shewanella_sp._S7_bc7__testmultiplegenomes.RAST.CDS.819

129. hydrogen peroxide reductase thioredoxin (R_rxn09296), EC 1.11.1.-
   Hydrogen peroxide + Reduced thioredoxin -> 2 H2O + Oxidized thioredoxin  (cytosol)
   Genes: Shewanella_sp._S7_bc7__testmultiplegenomes.RAST.CDS.710

130. fumarate reductase (R_rxn08528), EC 1.3.99.1
   Fumarate + 2-Demethylmenaquinol 8 <-> Succinate + 2-Demethylmenaquinone 8  (cytosol)
   Genes: Shewanella_sp._S7_bc7__testmultiplegenomes.RAST.CDS.612 and Shewanella_sp._S7_bc7__testmultiplegenomes.RAST.CDS.613

131. quinone reductase (R_rxn08976), EC 1.6.5.2, 1.6.5.3
   H+ + NADH + 2-Demethylmenaquinone 8 -> NAD+ + 2-Demethylmenaquinol 8  (cytosol)
   Genes: Shewanella_sp._S7_bc7__testmultiplegenomes.RAST.CDS.3782

132. protoporphyrinogen oxidase anaerobic (R_rxn09180), EC 1.3.3.4
   3 Fumarate + Protoporphyrinogen IX <-> Protoporphyrin + 3 Succinate  (cytosol)
   Genes: Shewanella_sp._S7_bc7__testmultiplegenomes.RAST.CDS.1654 or Shewanella_sp._S7_bc7__testmultiplegenomes.RAST.CDS.2621 or Shewanella_sp._S7_bc7__testmultiplegenomes.RAST.CDS.2619

133. Glycerophosphodiester phosphodiesterase Glycerophosphoserine (R_rxn08668), EC 3.1.4.46
   H2O + Glycerophosphoserine <-> H+ + L-Serine + Glycerol 3-phosphate  (cytosol)
   Genes: Shewanella_sp._S7_bc7__testmultiplegenomes.RAST.CDS.2687 or Shewanella_sp._S7_bc7__testmultiplegenomes.RAST.CDS.1896 or Shewanella_sp._S7_bc7__testmultiplegenomes.RAST.CDS.1758

134. Lysophospholipase L1 2 acylglycerophosphotidate n C14 0 periplasm (R_rxn08797), EC 3.1.1.5
   H2O + 1-tetradecanoyl-sn-glycerol 3-phosphate <-> H+ + Glycerol 3-phosphate + Tetradecanoate (n-C14:0)  (cytosol)
   Genes: Shewanella_sp._S7_bc7__testmultiplegenomes.RAST.CDS.2563

135. Lysophospholipase L2 2 acylglycerophosphotidate n C14 0 (R_rxn08818), EC 3.1.1.5
   H2O + 2-tetradecanoyl-sn-glycerol 3-phosphate <-> 2 H+ + Glycerol 3-phosphate + Tetradecanoate (n-C14:0)  (cytosol)
   Genes: Shewanella_sp._S7_bc7__testmultiplegenomes.RAST.CDS.2563

136. Lysophospholipase L2 2 acylglycerophosphotidate n C16 0 (R_rxn08820), EC 3.1.1.5
   H2O + 2-hexadecanoyl-sn-glycerol 3-phosphate <-> 2 H+ + Glycerol 3-phosphate + Hexadecanoate (n-C16:0)  (cytosol)
   Genes: Shewanella_sp._S7_bc7__testmultiplegenomes.RAST.CDS.2563

137. Lysophospholipase L2 2 acylglycerophosphotidate n C16 1 (R_rxn08821), EC 3.1.1.5
   H2O + 2-hexadec-9-enoyl-sn-glycerol 3-phosphate <-> 2 H+ + Glycerol 3-phosphate + Hexadecenoate (n-C16:1)  (cytosol)
   Genes: Shewanella_sp._S7_bc7__testmultiplegenomes.RAST.CDS.2563

138. Lysophospholipase L2 2 acylglycerophosphotidate n C18 0 (R_rxn08822), EC 3.1.1.5
   H2O + 2-octadecanoyl-sn-glycerol 3-phosphate <-> 2 H+ + Glycerol 3-phosphate + Octadecanoate (n-C18:0)  (cytosol)
   Genes: Shewanella_sp._S7_bc7__testmultiplegenomes.RAST.CDS.2563

139. Lysophospholipase L2 2 acylglycerophosphotidate n C18 1 (R_rxn08823), EC 3.1.1.5
   H2O + 2-octadec-11-enoyl-sn-glycerol 3-phosphate <-> 2 H+ + Glycerol 3-phosphate + Octadecenoate (n-C18:1)  (cytosol)
   Genes: Shewanella_sp._S7_bc7__testmultiplegenomes.RAST.CDS.2563

140. Phosphatidylglycerol synthase n C12 0 (R_rxn09108), EC 2.7.8.5
   Glycerol 3-phosphate + CDP-1,2-didodecanoylglycerol <-> CMP + Phosphatidylglycerophosphate (didodecanoyl, n-C12:0)  (cytosol)
   Genes: Shewanella_sp._S7_bc7__testmultiplegenomes.RAST.CDS.718

141. phosphatidylglycerol phosphate phosphatase periplasm n C14 0 (R_rxn09101), EC 3.1.3.27
   H2O + Phosphatidylglycerophosphate (didodecanoyl, n-C12:0) -> H+ + Phosphate + Phosphatidylglycerol (didodecanoyl, n-C12:0)  (cytosol)
   Genes: Shewanella_sp._S7_bc7__testmultiplegenomes.RAST.CDS.1286 or Shewanella_sp._S7_bc7__testmultiplegenomes.RAST.CDS.2152

142. Phosphatidylglycerol synthase n C14 0 (R_rxn09109), EC 2.7.8.5
   Glycerol 3-phosphate + CDP-1,2-ditetradecanoylglycerol <-> CMP + Phosphatidylglycerophosphate (ditetradecanoyl, n-C14:0)  (cytosol)
   Genes: Shewanella_sp._S7_bc7__testmultiplegenomes.RAST.CDS.718

143. phosphatidylglycerol phosphate phosphatase periplasm n C14 0 (R_rxn09102), EC 3.1.3.27
   H2O + Phosphatidylglycerophosphate (ditetradecanoyl, n-C14:0) -> H+ + Phosphate + Phosphatidylglycerol (ditetradecanoyl, n-C14:0)  (cytosol)
   Genes: Shewanella_sp._S7_bc7__testmultiplegenomes.RAST.CDS.1286 or Shewanella_sp._S7_bc7__testmultiplegenomes.RAST.CDS.2152

144. Phosphatidylglycerol synthase n C14 1 (R_rxn09110), EC 2.7.8.5
   Glycerol 3-phosphate + CDP-1,2-ditetradec-7-enoylglycerol <-> CMP + Phosphatidylglycerophosphate (ditetradec-7-enoyl, n-C14:1)  (cytosol)
   Genes: Shewanella_sp._S7_bc7__testmultiplegenomes.RAST.CDS.718

145. phosphatidylglycerol phosphate phosphatase periplasm n C14 1 (R_rxn09103), EC 3.1.3.27
   H2O + Phosphatidylglycerophosphate (ditetradec-7-enoyl, n-C14:1) -> H+ + Phosphate + Phosphatidylglycerol (ditetradec-7-enoyl, n-C14:1)  (cytosol)
   Genes: Shewanella_sp._S7_bc7__testmultiplegenomes.RAST.CDS.1286 or Shewanella_sp._S7_bc7__testmultiplegenomes.RAST.CDS.2152

146. Phosphatidylglycerol synthase n C16 0 (R_rxn09111), EC 2.7.8.5
   Glycerol 3-phosphate + CDP-1,2-dihexadecanoylglycerol <-> CMP + Phosphatidylglycerophosphate (dihexadecanoyl, n-C16:0)  (cytosol)
   Genes: Shewanella_sp._S7_bc7__testmultiplegenomes.RAST.CDS.718

147. phosphatidylglycerol phosphate phosphatase periplasm n C16 0 (R_rxn09104), EC 3.1.3.27
   H2O + Phosphatidylglycerophosphate (dihexadecanoyl, n-C16:0) -> H+ + Phosphate + Phosphatidylglycerol (dihexadecanoyl, n-C16:0)  (cytosol)
   Genes: Shewanella_sp._S7_bc7__testmultiplegenomes.RAST.CDS.1286 or Shewanella_sp._S7_bc7__testmultiplegenomes.RAST.CDS.2152

148. apolipoprotein N acyltransferase phosphatidylglycerol periplasm (R_rxn08120)
   Phosphatidylglycerol (dihexadecanoyl, n-C16:0) + alipp <-> H+ + 2-Acyl-sn-glycero-3-phosphoglycerol (n-C16:0) + lipp  (cytosol)
   Genes: Shewanella_sp._S7_bc7__testmultiplegenomes.RAST.CDS.1441

149. 2 acyl glycerophospho glycerol acyltransferase n C16 0 (R_rxn07963), EC 2.3.1.40
   ATP + Hexadecanoate (n-C16:0) + 2-Acyl-sn-glycero-3-phosphoglycerol (n-C16:0) -> H+ + Diphosphate + AMP + Phosphatidylglycerol (dihexadecanoyl, n-C16:0)  (cytosol)
   Genes: Shewanella_sp._S7_bc7__testmultiplegenomes.RAST.CDS.2783

150. Lysophospholipase L2 2 acylglycerophosphoglycerol n C16 0 (R_rxn08848), EC 3.1.1.5
   H2O + 2-Acyl-sn-glycero-3-phosphoglycerol (n-C16:0) <-> H+ + Hexadecanoate (n-C16:0) + Glycerophosphoglycerol  (cytosol)
   Genes: Shewanella_sp._S7_bc7__testmultiplegenomes.RAST.CDS.2563

151. Lysophospholipase L1 2 acylglycerophosphoglycerol n C14 0 periplasm (R_rxn08811), EC 3.1.1.5
   H2O + 1-Acyl-sn-glycero-3-phosphoglycerol (n-C14:0) <-> H+ + Tetradecanoate (n-C14:0) + Glycerophosphoglycerol  (cytosol)
   Genes: Shewanella_sp._S7_bc7__testmultiplegenomes.RAST.CDS.2563

152. Lysophospholipase L1 2 acylglycerophosphoglycerol n C14 1 periplasm (R_rxn08812), EC 3.1.1.5
   H2O + 1-Acyl-sn-glycero-3-phosphoglycerol (n-C14:1) <-> H+ + Tetradecenoate (n-C14:1) + Glycerophosphoglycerol  (cytosol)
   Genes: Shewanella_sp._S7_bc7__testmultiplegenomes.RAST.CDS.2563

153. Lysophospholipase L1 2 acylglycerophosphoglycerol n C16 0 periplasm (R_rxn08813), EC 3.1.1.5
   H2O + 1-Acyl-sn-glycero-3-phosphoglycerol (n-C16:0) <-> H+ + Hexadecanoate (n-C16:0) + Glycerophosphoglycerol  (cytosol)
   Genes: Shewanella_sp._S7_bc7__testmultiplegenomes.RAST.CDS.2563

154. Lysophospholipase L1 2 acylglycerophosphoglycerol n C16 1 periplasm (R_rxn08814), EC 3.1.1.5
   H2O + 1-Acyl-sn-glycero-3-phosphoglycerol (n-C16:1) <-> H+ + Hexadecenoate (n-C16:1) + Glycerophosphoglycerol  (cytosol)
   Genes: Shewanella_sp._S7_bc7__testmultiplegenomes.RAST.CDS.2563

155. Lysophospholipase L1 2 acylglycerophosphoglycerol n C18 0 periplasm (R_rxn08815), EC 3.1.1.5
   H2O + 1-Acyl-sn-glycero-3-phosphoglycerol (n-C18:0) <-> H+ + Octadecanoate (n-C18:0) + Glycerophosphoglycerol  (cytosol)
   Genes: Shewanella_sp._S7_bc7__testmultiplegenomes.RAST.CDS.2563

156. Lysophospholipase L1 2 acylglycerophosphoglycerol n C18 1 periplasm (R_rxn08816), EC 3.1.1.5
   H2O + 1-Acyl-sn-glycero-3-phosphoglycerol (n-C18:1) <-> H+ + Octadecenoate (n-C18:1) + Glycerophosphoglycerol  (cytosol)
   Genes: Shewanella_sp._S7_bc7__testmultiplegenomes.RAST.CDS.2563

157. Lysophospholipase L2 2 acylglycerophosphoglycerol n C14 0 (R_rxn08846), EC 3.1.1.5
   H2O + 2-Acyl-sn-glycero-3-phosphoglycerol (n-C14:0) <-> H+ + Tetradecanoate (n-C14:0) + Glycerophosphoglycerol  (cytosol)
   Genes: Shewanella_sp._S7_bc7__testmultiplegenomes.RAST.CDS.2563

158. Lysophospholipase L2 2 acylglycerophosphoglycerol n C16 1 (R_rxn08849), EC 3.1.1.5
   H2O + 2-Acyl-sn-glycero-3-phosphoglycerol (n-C16:1) <-> H+ + Hexadecenoate (n-C16:1) + Glycerophosphoglycerol  (cytosol)
   Genes: Shewanella_sp._S7_bc7__testmultiplegenomes.RAST.CDS.2563

159. Lysophospholipase L2 2 acylglycerophosphoglycerol n C18 0 (R_rxn08850), EC 3.1.1.5
   H2O + 2-Acyl-sn-glycero-3-phosphoglycerol (n-C18:0) <-> H+ + Octadecanoate (n-C18:0) + Glycerophosphoglycerol  (cytosol)
   Genes: Shewanella_sp._S7_bc7__testmultiplegenomes.RAST.CDS.2563

160. Lysophospholipase L2 2 acylglycerophosphoglycerol n C18 1 (R_rxn08851), EC 3.1.1.5
   H2O + 2-Acyl-sn-glycero-3-phosphoglycerol (n-C18:1) <-> H+ + Octadecenoate (n-C18:1) + Glycerophosphoglycerol  (cytosol)
   Genes: Shewanella_sp._S7_bc7__testmultiplegenomes.RAST.CDS.2563

161. 2 acyl glycerophospho ethanolamine acyltransferase n C18 1 (R_rxn07952), EC 2.3.1.40
   ATP + Octadecenoate (n-C18:1) + 2-Acyl-sn-glycero-3-phosphoethanolamine (n-C18:1) -> H+ + Diphosphate + AMP + Phosphatidylethanolamine (dioctadec-11-enoyl, n-C18:1)  (cytosol)
   Genes: Shewanella_sp._S7_bc7__testmultiplegenomes.RAST.CDS.2783

162. 2 acyl glycerophospho glycerol acyltransferase n C18 1 (R_rxn07966), EC 2.3.1.40
   ATP + Octadecenoate (n-C18:1) + 2-Acyl-sn-glycero-3-phosphoglycerol (n-C18:1) -> H+ + Diphosphate + AMP + Phosphatidylglycerol (dioctadec-11-enoyl, n-C18:1)  (cytosol)
   Genes: Shewanella_sp._S7_bc7__testmultiplegenomes.RAST.CDS.2783

163. Lysophospholipase L2 2 acylglycerophosphoethanolamine n C18 1 (R_rxn08844), EC 3.1.1.5
   H2O + 2-Acyl-sn-glycero-3-phosphoethanolamine (n-C18:1) <-> H+ + Sn-Glycero-3-phosphoethanolamine + Octadecenoate (n-C18:1)  (cytosol)
   Genes: Shewanella_sp._S7_bc7__testmultiplegenomes.RAST.CDS.2563

164. Lysophospholipase L1 2 acylglycerophosphoethanolamine n C14 0 periplasm (R_rxn08804), EC 3.1.1.5
   H2O + 1-Acyl-sn-glycero-3-phosphoethanolamine (n-C14:0) <-> H+ + Sn-Glycero-3-phosphoethanolamine + Tetradecanoate (n-C14:0)  (cytosol)
   Genes: Shewanella_sp._S7_bc7__testmultiplegenomes.RAST.CDS.2563

165. Lysophospholipase L1 2 acylglycerophosphoethanolamine n C14 1 periplasm (R_rxn08805), EC 3.1.1.5
   H2O + 1-Acyl-sn-glycero-3-phosphoethanolamine (n-C14:1) <-> H+ + Sn-Glycero-3-phosphoethanolamine + Tetradecenoate (n-C14:1)  (cytosol)
   Genes: Shewanella_sp._S7_bc7__testmultiplegenomes.RAST.CDS.2563

166. Lysophospholipase L1 2 acylglycerophosphoethanolamine n C16 0 periplasm (R_rxn08806), EC 3.1.1.5
   H2O + 1-Acyl-sn-glycero-3-phosphoethanolamine (n-C16:0) <-> H+ + Hexadecanoate (n-C16:0) + Sn-Glycero-3-phosphoethanolamine  (cytosol)
   Genes: Shewanella_sp._S7_bc7__testmultiplegenomes.RAST.CDS.2563

167. Lysophospholipase L1 2 acylglycerophosphoethanolamine n C16 1 periplasm (R_rxn08807), EC 3.1.1.5
   H2O + 1-Acyl-sn-glycero-3-phosphoethanolamine (n-C16:1) <-> H+ + Sn-Glycero-3-phosphoethanolamine + Hexadecenoate (n-C16:1)  (cytosol)
   Genes: Shewanella_sp._S7_bc7__testmultiplegenomes.RAST.CDS.2563

168. Lysophospholipase L2 2 acylglycerophosphoethanolamine n C14 0 (R_rxn08839), EC 3.1.1.5
   H2O + 2-Acyl-sn-glycero-3-phosphoethanolamine (n-C14:0) <-> H+ + Sn-Glycero-3-phosphoethanolamine + Tetradecanoate (n-C14:0)  (cytosol)
   Genes: Shewanella_sp._S7_bc7__testmultiplegenomes.RAST.CDS.2563

169. Lysophospholipase L2 2 acylglycerophosphoethanolamine n C16 0 (R_rxn08841), EC 3.1.1.5
   H2O + 2-Acyl-sn-glycero-3-phosphoethanolamine (n-C16:0) <-> H+ + Hexadecanoate (n-C16:0) + Sn-Glycero-3-phosphoethanolamine  (cytosol)
   Genes: Shewanella_sp._S7_bc7__testmultiplegenomes.RAST.CDS.2563

170. Lysophospholipase L2 2 acylglycerophosphoethanolamine n C16 1 (R_rxn08842), EC 3.1.1.5
   H2O + 2-Acyl-sn-glycero-3-phosphoethanolamine (n-C16:1) <-> H+ + Sn-Glycero-3-phosphoethanolamine + Hexadecenoate (n-C16:1)  (cytosol)
   Genes: Shewanella_sp._S7_bc7__testmultiplegenomes.RAST.CDS.2563

171. Lysophospholipase L2 2 acylglycerophosphoethanolamine n C18 0 (R_rxn08843), EC 3.1.1.5
   H2O + 2-Acyl-sn-glycero-3-phosphoethanolamine (n-C18:0) <-> H+ + Sn-Glycero-3-phosphoethanolamine + Octadecanoate (n-C18:0)  (cytosol)
   Genes: Shewanella_sp._S7_bc7__testmultiplegenomes.RAST.CDS.2563

172. 2 acyl glycerophospho ethanolamine acyltransferase n C18 0 (R_rxn07951), EC 2.3.1.40
   ATP + Octadecanoate (n-C18:0) + 2-Acyl-sn-glycero-3-phosphoethanolamine (n-C18:0) -> H+ + Diphosphate + AMP + Phosphatidylethanolamine (dioctadecanoyl, n-C18:0)  (cytosol)
   Genes: Shewanella_sp._S7_bc7__testmultiplegenomes.RAST.CDS.2783

173. 2 acyl glycerophospho glycerol acyltransferase n C18 0 (R_rxn07965), EC 2.3.1.40
   ATP + Octadecanoate (n-C18:0) + 2-Acyl-sn-glycero-3-phosphoglycerol (n-C18:0) -> H+ + Diphosphate + AMP + Phosphatidylglycerol (dioctadecanoyl, n-C18:0)  (cytosol)
   Genes: Shewanella_sp._S7_bc7__testmultiplegenomes.RAST.CDS.2783

174. Phospholipase A1 phosphatidate n C18 0 periplasm (R_rxn09128), EC 3.1.1.32
   H2O + 1,2-dioctadecanoyl-sn-glycerol 3-phosphate <-> H+ + Octadecanoate (n-C18:0) + 2-octadecanoyl-sn-glycerol 3-phosphate  (cytosol)
   Genes: Shewanella_sp._S7_bc7__testmultiplegenomes.RAST.CDS.1662

175. 2 acyl glycerophospho glycerol acyltransferase n C16 1 (R_rxn07964), EC 2.3.1.40
   ATP + Hexadecenoate (n-C16:1) + 2-Acyl-sn-glycero-3-phosphoglycerol (n-C16:1) -> H+ + Diphosphate + AMP + Phosphatidylglycerol (dihexadec-9-enoyl, n-C16:1)  (cytosol)
   Genes: Shewanella_sp._S7_bc7__testmultiplegenomes.RAST.CDS.2783

176. fatty acid CoA ligase hexadecenoate peroxisomal (R_rxn09450)
   ATP + CoA + Hexadecenoate (n-C16:1) -> Diphosphate + AMP + Hexadecenoyl-CoA (n-C16:1CoA)  (cytosol)
   Genes: Shewanella_sp._S7_bc7__testmultiplegenomes.RAST.CDS.3668 or Shewanella_sp._S7_bc7__testmultiplegenomes.RAST.CDS.2666 or Shewanella_sp._S7_bc7__testmultiplegenomes.RAST.CDS.2973 or Shewanella_sp._S7_bc7__testmultiplegenomes.RAST.CDS.4511 or Shewanella_sp._S7_bc7__testmultiplegenomes.RAST.CDS.771

177. 2 acyl glycerophospho ethanolamine acyltransferase n C16 0 (R_rxn07949), EC 2.3.1.40
   ATP + Hexadecanoate (n-C16:0) + 2-Acyl-sn-glycero-3-phosphoethanolamine (n-C16:0) -> H+ + Diphosphate + AMP + Phosphatidylethanolamine (dihexadecanoyl, n-C16:0)  (cytosol)
   Genes: Shewanella_sp._S7_bc7__testmultiplegenomes.RAST.CDS.2783

178. apolipoprotein N acyltransferase phosphatidylethanolamine periplasm (R_rxn08119)
   Phosphatidylethanolamine (dihexadecanoyl, n-C16:0) + alipp <-> H+ + 2-Acyl-sn-glycero-3-phosphoethanolamine (n-C16:0) + lipp  (cytosol)
   Genes: Shewanella_sp._S7_bc7__testmultiplegenomes.RAST.CDS.1441

179. 2 acyl glycerophospho ethanolamine acyltransferase n C14 1 (R_rxn07948), EC 2.3.1.40
   ATP + Tetradecenoate (n-C14:1) + 2-Acyl-sn-glycero-3-phosphoethanolamine (n-C14:1) -> H+ + Diphosphate + AMP + Phosphatidylethanolamine (ditetradec-7-enoyl, n-C14:1)  (cytosol)
   Genes: Shewanella_sp._S7_bc7__testmultiplegenomes.RAST.CDS.2783

180. fatty acid CoA ligase octadecenoate (R_rxn09448)
   ATP + CoA + Octadecenoate (n-C18:1) -> Diphosphate + AMP + Octadecenoyl-CoA (n-C18:1CoA)  (cytosol)
   Genes: Shewanella_sp._S7_bc7__testmultiplegenomes.RAST.CDS.3668 or Shewanella_sp._S7_bc7__testmultiplegenomes.RAST.CDS.2666 or Shewanella_sp._S7_bc7__testmultiplegenomes.RAST.CDS.2973 or Shewanella_sp._S7_bc7__testmultiplegenomes.RAST.CDS.4511 or Shewanella_sp._S7_bc7__testmultiplegenomes.RAST.CDS.771

181. Phosphatidylglycerol synthase n C16 1 (R_rxn09112), EC 2.7.8.5
   Glycerol 3-phosphate + CDP-1,2-dihexadec-9-enoylglycerol <-> CMP + Phosphatidylglycerophosphate (dihexadec-9-enoyl, n-C16:1)  (cytosol)
   Genes: Shewanella_sp._S7_bc7__testmultiplegenomes.RAST.CDS.718

182. phosphatidylglycerol phosphate phosphatase periplasm n C16 1 (R_rxn09105), EC 3.1.3.27
   H2O + Phosphatidylglycerophosphate (dihexadec-9-enoyl, n-C16:1) -> H+ + Phosphate + Phosphatidylglycerol (dihexadec-9-enoyl, n-C16:1)  (cytosol)
   Genes: Shewanella_sp._S7_bc7__testmultiplegenomes.RAST.CDS.1286 or Shewanella_sp._S7_bc7__testmultiplegenomes.RAST.CDS.2152

183. Phosphatidylglycerol synthase n C18 0 (R_rxn09113), EC 2.7.8.5
   Glycerol 3-phosphate + CDP-1,2-dioctadecanoylglycerol <-> CMP + Phosphatidylglycerophosphate (dioctadecanoyl, n-C18:0)  (cytosol)
   Genes: Shewanella_sp._S7_bc7__testmultiplegenomes.RAST.CDS.718

184. phosphatidylglycerol phosphate phosphatase periplasm n C18 0 (R_rxn09106), EC 3.1.3.27
   H2O + Phosphatidylglycerophosphate (dioctadecanoyl, n-C18:0) -> H+ + Phosphate + Phosphatidylglycerol (dioctadecanoyl, n-C18:0)  (cytosol)
   Genes: Shewanella_sp._S7_bc7__testmultiplegenomes.RAST.CDS.1286 or Shewanella_sp._S7_bc7__testmultiplegenomes.RAST.CDS.2152

185. glycerol 3 phosphate acyl coa acyltransferase 16 0 (R_rxn10202), EC 2.3.1.15
   H+ + Glycerol 3-phosphate + Palmitoyl-CoA (n-C16:0CoA) -> CoA + 1-hexadecanoyl-sn-glycerol 3-phosphate  (cytosol)
   Genes: Shewanella_sp._S7_bc7__testmultiplegenomes.RAST.CDS.2365

186. myristoyl glycerol 3 phosphate O acyltransferase (R_rxn10203), EC 2.3.1.15
   Glycerol 3-phosphate + Tetradecanoyl-CoA (n-C14:0CoA) -> CoA + 1-tetradecanoyl-sn-glycerol 3-phosphate  (cytosol)
   Genes: Shewanella_sp._S7_bc7__testmultiplegenomes.RAST.CDS.2365

187. isoheptadecanoyl CDPdiacylglycerol sn glycerol 3 phosphate 3 phosphatidyltransferase (R_rxn10259), EC 2.7.8.5
   Glycerol 3-phosphate + cdpdihpdecg <-> CMP + pgpi17  (cytosol)
   Genes: Shewanella_sp._S7_bc7__testmultiplegenomes.RAST.CDS.718

188. isoheptadecanoyl Phosphatidylglycerophosphate phosphohydrolase (R_rxn10265), EC 3.1.3.27
   H2O + pgpi17 -> H+ + Phosphate + pgi17  (cytosol)
   Genes: Shewanella_sp._S7_bc7__testmultiplegenomes.RAST.CDS.1286 or Shewanella_sp._S7_bc7__testmultiplegenomes.RAST.CDS.2152

189. anteisoheptadecanoyl CDPdiacylglycerol sn glycerol 3 phosphate 3 phosphatidyltransferase (R_rxn10260), EC 2.7.8.5
   Glycerol 3-phosphate + cdpdaihpdecg <-> CMP + pgpai17  (cytosol)
   Genes: Shewanella_sp._S7_bc7__testmultiplegenomes.RAST.CDS.718

190. anteisoheptadecanoyl Phosphatidylglycerophosphate phosphohydrolase (R_rxn10266), EC 3.1.3.27
   H2O + pgpai17 -> H+ + Phosphate + pgai17  (cytosol)
   Genes: Shewanella_sp._S7_bc7__testmultiplegenomes.RAST.CDS.1286 or Shewanella_sp._S7_bc7__testmultiplegenomes.RAST.CDS.2152

191. isotetradecanoyl CDPdiacylglycerol sn glycerol 3 phosphate 3 phosphatidyltransferase (R_rxn10261), EC 2.7.8.5
   Glycerol 3-phosphate + cdpditdecg <-> CMP + pgpi14  (cytosol)
   Genes: Shewanella_sp._S7_bc7__testmultiplegenomes.RAST.CDS.718

192. isotetradecanoyl Phosphatidylglycerophosphate phosphohydrolase (R_rxn10267), EC 3.1.3.27
   H2O + pgpi14 -> H+ + Phosphate + pgi14  (cytosol)
   Genes: Shewanella_sp._S7_bc7__testmultiplegenomes.RAST.CDS.1286 or Shewanella_sp._S7_bc7__testmultiplegenomes.RAST.CDS.2152

193. isopentadecanoyl CDPdiacylglycerol sn glycerol 3 phosphate 3 phosphatidyltransferase (R_rxn10262), EC 2.7.8.5
   Glycerol 3-phosphate + cdpdipdecg <-> CMP + pgpi15  (cytosol)
   Genes: Shewanella_sp._S7_bc7__testmultiplegenomes.RAST.CDS.718

194. isopentadecanoyl Phosphatidylglycerophosphate phosphohydrolase (R_rxn10268), EC 3.1.3.27
   H2O + pgpi15 -> H+ + Phosphate + pgi15  (cytosol)
   Genes: Shewanella_sp._S7_bc7__testmultiplegenomes.RAST.CDS.1286 or Shewanella_sp._S7_bc7__testmultiplegenomes.RAST.CDS.2152

195. anteisopentadecanoyl CDPdiacylglycerol sn glycerol 3 phosphate 3 phosphatidyltransferase (R_rxn10263), EC 2.7.8.5
   Glycerol 3-phosphate + cdpdaipdecg <-> CMP + pgpai15  (cytosol)
   Genes: Shewanella_sp._S7_bc7__testmultiplegenomes.RAST.CDS.718

196. anteisopentadecanoyl Phosphatidylglycerophosphate phosphohydrolase (R_rxn10269), EC 3.1.3.27
   H2O + pgpai15 -> H+ + Phosphate + pgai15  (cytosol)
   Genes: Shewanella_sp._S7_bc7__testmultiplegenomes.RAST.CDS.1286 or Shewanella_sp._S7_bc7__testmultiplegenomes.RAST.CDS.2152

197. isohexadecanoyl CDPdiacylglycerol sn glycerol 3 phosphate 3 phosphatidyltransferase (R_rxn10264), EC 2.7.8.5
   Glycerol 3-phosphate + cdpdihdecg <-> CMP + pgpi16  (cytosol)
   Genes: Shewanella_sp._S7_bc7__testmultiplegenomes.RAST.CDS.718

198. isohexadecanoyl Phosphatidylglycerophosphate phosphohydrolase (R_rxn10270), EC 3.1.3.27
   H2O + pgpi16 -> H+ + Phosphate + pgi16  (cytosol)
   Genes: Shewanella_sp._S7_bc7__testmultiplegenomes.RAST.CDS.1286 or Shewanella_sp._S7_bc7__testmultiplegenomes.RAST.CDS.2152

199. Phosphatidylserine syntase n C12 0 (R_rxn09205), EC 2.7.8.8
   L-Serine + CDP-1,2-didodecanoylglycerol -> 2 H+ + CMP + Phosphatidylserine (didodecanoyl, n-C12:0)  (cytosol)
   Genes: Shewanella_sp._S7_bc7__testmultiplegenomes.RAST.CDS.389 or Shewanella_sp._S7_bc7__testmultiplegenomes.RAST.CDS.3736

200. Phosphatidylserine decarboxylase n C12 0 (R_rxn09197), EC 4.1.1.65
   2 H+ + Phosphatidylserine (didodecanoyl, n-C12:0) -> CO2 + Phosphatidylethanolamine (didodecanoyl, n-C12:0)  (cytosol)
   Genes: Shewanella_sp._S7_bc7__testmultiplegenomes.RAST.CDS.1893

201. Phosphatidylserine syntase n C14 0 (R_rxn09206), EC 2.7.8.8
   L-Serine + CDP-1,2-ditetradecanoylglycerol -> 2 H+ + CMP + Phosphatidylserine (ditetradecanoyl, n-C14:0)  (cytosol)
   Genes: Shewanella_sp._S7_bc7__testmultiplegenomes.RAST.CDS.3736 or Shewanella_sp._S7_bc7__testmultiplegenomes.RAST.CDS.389